One subsystem of BL (cumbof/muODE), a genome-scale metabolic model of an organism or community that the file does not name: 6 reactions and 4 genes.

1. D-Glucosamine 1-phosphate 1,6-phosphomutase, EC 5.4.2.10
   D-Glucosamine1-phosphate <-> D-Glucosamine phosphate  (cytosol)
   Genes: CP001095_1_2095

2. Acetyl-CoA:D-glucosamine-1-phosphate N-acetyltransferase, EC 2.3.1.157
   Acetyl-CoA + D-Glucosamine1-phosphate -> H+ + CoA + N-Acetyl-D-glucosamine1-phosphate  (cytosol)
   Genes: CP001095_1_1782

3. UTP:N-acetyl-alpha-D-glucosamine-1-phosphate uridylyltransferase, EC 2.7.7.23
   UTP + N-Acetyl-D-glucosamine1-phosphate <-> PPi + UDP-N-acetylglucosamine  (cytosol)
   Genes: CP001095_1_1782

4. Phosphoenolpyruvate:UDP-N-acetyl-D-glucosamine 1-carboxyvinyl-transferase, EC 2.5.1.7
   Phosphoenolpyruvate + UDP-N-acetylglucosamine -> Phosphate + UDP-N-acetylglucosamine enolpyruvate  (cytosol)
   Genes: CP001095_1_2386

5. UDP-N-acetylmuramate:NADP+ oxidoreductase, EC 1.3.1.98
   H+ + NADH + UDP-N-acetylglucosamine enolpyruvate -> NAD + UDP-MurNAc  (cytosol)
   Genes: CP001095_1_2314

6. UDP-N-acetylmuramate:NADP+ oxidoreductase, EC 1.3.1.98
   H+ + NADPH + UDP-N-acetylglucosamine enolpyruvate -> NADP + UDP-MurNAc  (cytosol)
   Genes: CP001095_1_2314

Subsystem: peptidoglycan recycling I